# Biosynthesis of secondary metabolites - Wolbachia endosymbiont of Brugia pahangi
KEGG pathway web01110
Organism: Wolbachia endosymbiont of Brugia pahangi (Prokaryotes > Bacteria > Alphaproteobacteria > Wolbachia)
The steps and any description are KEGG's general ones. This genome's genes are matched to them by orthology.
Class: Pathway map

[Riboflavin biosynthesis, plants and bacteria, GTP => riboflavin/FMN/FAD (module M00125, partly present)]
(1) GTP <=> 2,5-Diamino-6-(5-phospho-D-ribosylamino)pyrimidin-4(3H)-one. GTP + 4 H2O <=> Formate + 2,5-Diamino-6-(5-phospho-D-ribosylamino)pyrimidin-4(3H)-one + 2 Orthophosphate (R00425, EC 3.5.4.25). Catalysed by GTP cyclohydrolase II: WBP_0562.
(2) 2,5-Diamino-6-(5-phospho-D-ribosylamino)pyrimidin-4(3H)-one <=> 5-Amino-6-(5'-phosphoribosylamino)uracil. 2,5-Diamino-6-(5-phospho-D-ribosylamino)pyrimidin-4(3H)-one + H2O <=> 5-Amino-6-(5'-phosphoribosylamino)uracil + Ammonia (R03459, EC 3.5.4.26). Catalysed by diaminohydroxyphosphoribosylaminopyrimidine deaminase / 5-amino-6-(5-phosphoribosylamino)uracil reductase: ribD (WBP_0031).
(3) 5-Amino-6-(5'-phosphoribosylamino)uracil <=> 5-Amino-6-(5'-phospho-D-ribitylamino)uracil. 5-Amino-6-(5'-phospho-D-ribitylamino)uracil + NADP+ <=> 5-Amino-6-(5'-phosphoribosylamino)uracil + NADPH + H+ (R03458, EC 1.1.1.193). Catalysed by diaminohydroxyphosphoribosylaminopyrimidine deaminase / 5-amino-6-(5-phosphoribosylamino)uracil reductase: ribD.
(4) 5-Amino-6-(5'-phospho-D-ribitylamino)uracil <=> 5-Amino-6-(1-D-ribitylamino)uracil. Reaction R07280. No gene is listed for this step.
(5) New starting compound: D-Ribulose 5-phosphate <=> L-3,4-Dihydroxybutan-2-one 4-phosphate. D-Ribulose 5-phosphate <=> L-3,4-Dihydroxybutan-2-one 4-phosphate + Formate (R07281, EC 4.1.99.12). Catalysed by 3,4-dihydroxy 2-butanone 4-phosphate synthase: ribB (WBP_0456).
(6) 5-Amino-6-(1-D-ribitylamino)uracil + L-3,4-Dihydroxybutan-2-one 4-phosphate <=> 6,7-Dimethyl-8-(D-ribityl)lumazine. 5-Amino-6-(1-D-ribitylamino)uracil + L-3,4-Dihydroxybutan-2-one 4-phosphate <=> 6,7-Dimethyl-8-(D-ribityl)lumazine + 2 H2O + Orthophosphate (R04457, EC 2.5.1.78). Catalysed by 6,7-dimethyl-8-ribityllumazine synthase: ribH (WBP_0537).
(7) 6,7-Dimethyl-8-(D-ribityl)lumazine <=> Riboflavin. 2 6,7-Dimethyl-8-(D-ribityl)lumazine <=> Riboflavin + 5-Amino-6-(1-D-ribitylamino)uracil (R00066, EC 2.5.1.9). Catalysed by riboflavin synthase: ribE (WBP_0965).
(8) Riboflavin <=> FMN. ATP + Riboflavin <=> ADP + FMN (R00549, EC 2.7.1.26). Catalysed by riboflavin kinase / FMN adenylyltransferase: ribF (WBP_0331).
(9) FMN <=> FAD. ATP + FMN <=> Diphosphate + FAD (R00161, EC 2.7.7.2). Catalysed by riboflavin kinase / FMN adenylyltransferase: ribF.

[Ubiquinone biosynthesis, prokaryotes, chorismate (+ polyprenyl-PP) => ubiquinol (module M00117, partly present)]
(1) Chorismate <=> 4-Hydroxybenzoate. Reaction R01302. No gene is listed for this step.
(2) 4-Hydroxybenzoate + all-trans-Polyprenyl diphosphate <=> 4-Hydroxy-3-polyprenylbenzoate. all-trans-Polyprenyl diphosphate + 4-Hydroxybenzoate <=> 4-Hydroxy-3-polyprenylbenzoate + Diphosphate (R05000, EC 2.5.1.39). Catalysed by 4-hydroxybenzoate polyprenyltransferase: ubiA (WBP_0168).
(3) 4-Hydroxy-3-polyprenylbenzoate <=> 2-Polyprenylphenol. 2-Polyprenylphenol + CO2 <=> 4-Hydroxy-3-polyprenylbenzoate (R04985, EC 4.1.1.98). Catalysed by 4-hydroxy-3-polyprenylbenzoate decarboxylase: ubiD (WBP_0382); flavin prenyltransferase: WBP_0978.
(4) 2-Polyprenylphenol <=> 2-Polyprenyl-6-hydroxyphenol. Reaction R08768. No gene is listed for this step.
(5) 2-Polyprenyl-6-hydroxyphenol <=> 2-Polyprenyl-6-methoxyphenol. 2-Polyprenyl-6-hydroxyphenol + S-Adenosyl-L-methionine <=> 2-Polyprenyl-6-methoxyphenol + S-Adenosyl-L-homocysteine (R08769, EC 2.1.1.222). Catalysed by 2-polyprenyl-6-hydroxyphenyl methylase / 3-demethylubiquinone-9 3-methyltransferase: rpiB (WBP_0531).
(6) 2-Polyprenyl-6-methoxyphenol <=> 2-Methoxy-6-all-trans-polyprenyl-1,4-benzoquinol. 2-Polyprenyl-6-methoxyphenol + Oxygen <=> 2-Methoxy-6-all-trans-polyprenyl-1,4-benzoquinol + H2O (R12658, EC 1.14.13.-). Catalysed by 2-octaprenyl-6-methoxyphenol hydroxylase: ubiH (WBP_1042).
(7) 2-Methoxy-6-all-trans-polyprenyl-1,4-benzoquinol <=> 5-Methoxy-2-methyl-3-(all-trans-polyprenyl)benzene-1,4-diol. S-Adenosyl-L-methionine + 2-Methoxy-6-all-trans-polyprenyl-1,4-benzoquinol <=> S-Adenosyl-L-homocysteine + 5-Methoxy-2-methyl-3-(all-trans-polyprenyl)benzene-1,4-diol (R09737, EC 2.1.1.201). Catalysed by demethylmenaquinone methyltransferase / 2-methoxy-6-polyprenyl-1,4-benzoquinol methylase: WBP_0523.
(8) 5-Methoxy-2-methyl-3-(all-trans-polyprenyl)benzene-1,4-diol <=> 3-Demethylubiquinol. 5-Methoxy-2-methyl-3-(all-trans-polyprenyl)benzene-1,4-diol + Reduced acceptor + Oxygen <=> 3-Demethylubiquinol + Acceptor + H2O (R12067, EC 1.14.99.60). Catalysed by 3-demethoxyubiquinol 3-hydroxylase: WBP_0099.
(9) 3-Demethylubiquinol <=> Ubiquinol. S-Adenosyl-L-methionine + 3-Demethylubiquinol <=> S-Adenosyl-L-homocysteine + Ubiquinol (R12657, EC 2.1.1.64). Catalysed by 2-polyprenyl-6-hydroxyphenyl methylase / 3-demethylubiquinone-9 3-methyltransferase: rpiB.

[Heme biosynthesis, plants and bacteria, glutamate => heme (module M00121, partly present)]
(1) L-Glutamate <=> L-Glutamyl-tRNA(Glu). tRNA(Glu) + L-Glutamate + ATP <=> L-Glutamyl-tRNA(Glu) + Diphosphate + AMP (R05578, EC 6.1.1.17). Catalysed by glutamyl-tRNA synthetase: WBP_0282, WBP_0292.
(2) L-Glutamyl-tRNA(Glu) <=> (S)-4-Amino-5-oxopentanoate. Reaction R04109. No gene is listed for this step.
(3) (S)-4-Amino-5-oxopentanoate <=> 5-Aminolevulinate. Reaction R02272. No gene is listed for this step.
(4) 5-Aminolevulinate <=> Porphobilinogen. 2 5-Aminolevulinate <=> Porphobilinogen + 2 H2O (R00036, EC 4.2.1.24). Catalysed by porphobilinogen synthase: WBP_0390.
(5) Porphobilinogen <=> Hydroxymethylbilane. 4 Porphobilinogen + H2O <=> Hydroxymethylbilane + 4 Ammonia (R00084, EC 2.5.1.61). Catalysed by hydroxymethylbilane synthase: hemC (WBP_1018).
(6) Hydroxymethylbilane <=> Uroporphyrinogen III. Hydroxymethylbilane <=> Uroporphyrinogen III + H2O (R03165, EC 4.2.1.75). Catalysed by uroporphyrinogen-III synthase: WBP_0869.
(7) Uroporphyrinogen III <=> Coproporphyrinogen III. Uroporphyrinogen III <=> Coproporphyrinogen III + 4 CO2 (R03197, EC 4.1.1.37). Catalysed by uroporphyrinogen decarboxylase: WBP_0001.
(8) Coproporphyrinogen III <=> Protoporphyrinogen IX. Coproporphyrinogen III + Oxygen <=> Protoporphyrinogen IX + 2 CO2 + 2 H2O (R03220, EC 1.3.3.3). Catalysed by coproporphyrinogen III oxidase: WBP_0839.
(9) Protoporphyrinogen IX => Protoporphyrin. Protoporphyrinogen IX + 3 Acceptor <=> Protoporphyrin + 3 Reduced acceptor (R12605, EC 1.3.99.-). Catalysed by protoporphyrinogen IX oxidase: WBP_0479.
(10) Protoporphyrin <=> Heme. Protoporphyrin + Fe2+ <=> Heme + 2 H+ (R00310, EC 4.98.1.1). Catalysed by protoporphyrin/coproporphyrin ferrochelatase: hemH (WBP_0855).

[C5 isoprenoid biosynthesis, non-mevalonate pathway (module M00096, partly present)]
(1) D-Glyceraldehyde 3-phosphate + Pyruvate <=> 1-Deoxy-D-xylulose 5-phosphate. Reaction R05636. No gene is listed for this step.
(2) 1-Deoxy-D-xylulose 5-phosphate <=> 2-C-Methyl-D-erythritol 4-phosphate. 2-C-Methyl-D-erythritol 4-phosphate + NADP+ <=> 1-Deoxy-D-xylulose 5-phosphate + NADPH + H+ (R05688, EC 1.1.1.267). Catalysed by 1-deoxy-D-xylulose-5-phosphate reductoisomerase: dxr (WBP_0509).
(3) 2-C-Methyl-D-erythritol 4-phosphate <=> 4-(Cytidine 5'-diphospho)-2-C-methyl-D-erythritol. 2-C-Methyl-D-erythritol 4-phosphate + CTP <=> 4-(Cytidine 5'-diphospho)-2-C-methyl-D-erythritol + Diphosphate (R05633, EC 2.7.7.60). Catalysed by 2-C-methyl-D-erythritol 4-phosphate cytidylyltransferase / 2-C-methyl-D-erythritol 2,4-cyclodiphosphate synthase: ispD (WBP_0339).
(4) 4-(Cytidine 5'-diphospho)-2-C-methyl-D-erythritol <=> 2-Phospho-4-(cytidine 5'-diphospho)-2-C-methyl-D-erythritol. 4-(Cytidine 5'-diphospho)-2-C-methyl-D-erythritol + ATP <=> 2-Phospho-4-(cytidine 5'-diphospho)-2-C-methyl-D-erythritol + ADP (R05634, EC 2.7.1.148). Catalysed by 4-diphosphocytidyl-2-C-methyl-D-erythritol kinase: ispE (WBP_0501).
(5) 2-Phospho-4-(cytidine 5'-diphospho)-2-C-methyl-D-erythritol <=> 2-C-Methyl-D-erythritol 2,4-cyclodiphosphate. 2-Phospho-4-(cytidine 5'-diphospho)-2-C-methyl-D-erythritol <=> 2-C-Methyl-D-erythritol 2,4-cyclodiphosphate + CMP (R05637, EC 4.6.1.12). Catalysed by 2-C-methyl-D-erythritol 4-phosphate cytidylyltransferase / 2-C-methyl-D-erythritol 2,4-cyclodiphosphate synthase: ispD.
(6) 2-C-Methyl-D-erythritol 2,4-cyclodiphosphate <=> 1-Hydroxy-2-methyl-2-butenyl 4-diphosphate. 2-C-Methyl-D-erythritol 2,4-cyclodiphosphate + 2 Reduced ferredoxin <=> 1-Hydroxy-2-methyl-2-butenyl 4-diphosphate + H2O + 2 Oxidized ferredoxin (R08689, EC 1.17.7.1). Catalysed by (E)-4-hydroxy-3-methylbut-2-enyl-diphosphate synthase: ispG (WBP_1025). Alternatively: 1-Hydroxy-2-methyl-2-butenyl 4-diphosphate + H2O + Oxidized flavodoxin <=> 2-C-Methyl-D-erythritol 2,4-cyclodiphosphate + Reduced flavodoxin (R10859, EC 1.17.7.3). Catalysed by (E)-4-hydroxy-3-methylbut-2-enyl-diphosphate synthase: ispG.
(7) 1-Hydroxy-2-methyl-2-butenyl 4-diphosphate <=> Isopentenyl diphosphate. 1-Hydroxy-2-methyl-2-butenyl 4-diphosphate + 2 Reduced ferredoxin + 2 H+ <=> Isopentenyl diphosphate + 2 Oxidized ferredoxin + H2O (R05884, EC 1.17.7.4). Catalysed by 4-hydroxy-3-methylbut-2-en-1-yl diphosphate reductase: ispH (WBP_0052).
(8) Isopentenyl diphosphate <=> Dimethylallyl diphosphate. Reaction R01123. No gene is listed for this step.

[Lysine biosynthesis, DAP aminotransferase pathway, aspartate => lysine (module M00527, partly present)]
(1) L-Aspartate <=> 4-Phospho-L-aspartate. ATP + L-Aspartate <=> ADP + 4-Phospho-L-aspartate (R00480, EC 2.7.2.4). Catalysed by aspartate kinase: WBP_0296.
(2) 4-Phospho-L-aspartate <=> L-Aspartate 4-semialdehyde. L-Aspartate 4-semialdehyde + Orthophosphate + NADP+ <=> 4-Phospho-L-aspartate + NADPH + H+ (R02291, EC 1.2.1.11). Catalysed by aspartate-semialdehyde dehydrogenase: asd (WBP_0048).
(3) L-Aspartate 4-semialdehyde <=> (2S,4S)-4-Hydroxy-2,3,4,5-tetrahydrodipicolinate. L-Aspartate 4-semialdehyde + Pyruvate <=> (2S,4S)-4-Hydroxy-2,3,4,5-tetrahydrodipicolinate + H2O (R10147, EC 4.3.3.7). Catalysed by 4-hydroxy-tetrahydrodipicolinate synthase: dapA (WBP_0648).
(4) (2S,4S)-4-Hydroxy-2,3,4,5-tetrahydrodipicolinate <=> 2,3,4,5-Tetrahydrodipicolinate. 2,3,4,5-Tetrahydrodipicolinate + NAD+ + H2O <=> (2S,4S)-4-Hydroxy-2,3,4,5-tetrahydrodipicolinate + NADH + H+ (R04198, EC 1.17.1.8). Catalysed by 4-hydroxy-tetrahydrodipicolinate reductase: dapB (WBP_0507). Alternatively: 2,3,4,5-Tetrahydrodipicolinate + NADP+ + H2O <=> (2S,4S)-4-Hydroxy-2,3,4,5-tetrahydrodipicolinate + NADPH + H+ (R04199, EC 1.17.1.8). Catalysed by 4-hydroxy-tetrahydrodipicolinate reductase: dapB.
(5) 2,3,4,5-Tetrahydrodipicolinate <=> LL-2,6-Diaminoheptanedioate. Reaction R07613. No gene is listed for this step.
(6) LL-2,6-Diaminoheptanedioate <=> meso-2,6-Diaminoheptanedioate (R02735, EC 5.1.1.7). Catalysed by diaminopimelate epimerase: dapF (WBP_0190).
(7) meso-2,6-Diaminoheptanedioate <=> L-Lysine. Reaction R00451. No gene is listed for this step.

[Glyoxylate cycle (module M00012, partly present)]
(1) Acetyl-CoA + Oxaloacetate <=> Citrate. Citrate + CoA <=> Acetyl-CoA + H2O + Oxaloacetate (R00351, EC 2.3.3.1). Catalysed by citrate synthase: gltA (WBP_0877).
(2) Citrate <=> cis-Aconitate. Citrate <=> cis-Aconitate + H2O (R01325, EC 4.2.1.3). Catalysed by aconitate hydratase A / 2-methylisocitrate dehydratase: acnA (WBP_0156).
(3) cis-Aconitate <=> Isocitrate. Isocitrate <=> cis-Aconitate + H2O (R01900, EC 4.2.1.3). Catalysed by aconitate hydratase A / 2-methylisocitrate dehydratase: acnA.
(4) Isocitrate <=> Glyoxylate. Reaction R00479. No gene is listed for this step.
(5) Acetyl-CoA + Glyoxylate => (S)-Malate. Reaction R00472 or R00473 then R10612. No gene is listed for this step.
(6) (S)-Malate <=> Oxaloacetate. (S)-Malate + NAD+ <=> Oxaloacetate + NADH + H+ (R00342, EC 1.1.1.37). Catalysed by malate dehydrogenase: mdh (WBP_0607).

[C10-C20 isoprenoid biosynthesis, bacteria (module M00364, partly present)]
(1) Dimethylallyl diphosphate + Isopentenyl diphosphate <=> Geranyl diphosphate. Dimethylallyl diphosphate + Isopentenyl diphosphate <=> Diphosphate + Geranyl diphosphate (R01658, EC 2.5.1.1). Catalysed by farnesyl diphosphate synthase: WBP_0879.
(2) Geranyl diphosphate + Isopentenyl diphosphate <=> trans,trans-Farnesyl diphosphate. Geranyl diphosphate + Isopentenyl diphosphate <=> Diphosphate + trans,trans-Farnesyl diphosphate (R02003, EC 2.5.1.10). Catalysed by farnesyl diphosphate synthase: WBP_0879.
(3) trans,trans-Farnesyl diphosphate + Isopentenyl diphosphate <=> Geranylgeranyl diphosphate. Reaction R02061. No gene is listed for this step.

[Further reactions]
trans-Anhydromevalonate 5-phosphate <=> Isopentenyl phosphate. trans-Anhydromevalonate 5-phosphate <=> Isopentenyl phosphate + CO2 (R12895, EC 4.1.1.126). Catalysed by flavin prenyltransferase: WBP_0978.
2-Phosphoglycolate <=> Glycolate. 2-Phosphoglycolate + H2O <=> Glycolate + Orthophosphate (R01334, EC 3.1.3.18). Catalysed by phosphoglycolate phosphatase: WBP_0663.
Glycine <=> L-Serine. 5,10-Methylenetetrahydrofolate + Glycine + H2O <=> Tetrahydrofolate + L-Serine (R00945, EC 2.1.2.1). Catalysed by glycine hydroxymethyltransferase: WBP_0004.
Glycine <=> Ammonia. Glycine + Tetrahydrofolate + NAD+ <=> 5,10-Methylenetetrahydrofolate + Ammonia + CO2 + NADH + H+ (R01221, EC 1.4.1.27). Catalysed by dihydrolipoyl dehydrogenase: WBP_0129, WBP_0131.
Demethylmenaquinol <=> Menaquinol. Demethylmenaquinol + S-Adenosyl-L-methionine <=> Menaquinol + S-Adenosyl-L-homocysteine (R09736, EC 2.1.1.163). Catalysed by demethylmenaquinone methyltransferase / 2-methoxy-6-polyprenyl-1,4-benzoquinol methylase: WBP_0523.
D-Mannose 6-phosphate <=> D-Mannose 1-phosphate (R01818, EC 5.4.2.8). Catalysed by phosphomannomutase: WBP_0239.
Glycine <=> 5-Aminolevulinate. Succinyl-CoA + Glycine <=> 5-Aminolevulinate + CoA + CO2 (R00830, EC 2.3.1.37). Catalysed by 5-aminolevulinate synthase: hemA (WBP_0675).
Anthraniloyl-CoA <=> 2-Methylquinolin-4-ol. Anthraniloyl-CoA + 2 Malonyl-CoA <=> 2-Methylquinolin-4-ol + 3 CO2 + 3 CoA (R12049, EC 2.3.1.-). Catalysed by acyl carrier protein: acpP (WBP_0880).
L-Methionine <=> S-Adenosyl-L-methionine. Orthophosphate + Diphosphate + S-Adenosyl-L-methionine <=> ATP + L-Methionine + H2O (R00177, EC 2.5.1.6). Catalysed by S-adenosylmethionine synthetase: metK (WBP_0821).
Ammonia <=> L-Glutamine. ATP + L-Glutamate + Ammonia <=> ADP + Orthophosphate + L-Glutamine (R00253, EC 6.3.1.2). Catalysed by glutamine synthetase: WBP_0566.
L-Glutamine <=> Carbamoyl phosphate. 2 ATP + L-Glutamine + HCO3- + H2O <=> 2 ADP + Orthophosphate + L-Glutamate + Carbamoyl phosphate (R00575, EC 6.3.5.5). Catalysed by carbamoyl-phosphate synthase large subunit: carB (WBP_0197); carbamoyl-phosphate synthase small subunit: carA (WBP_0760).
Phenylpyruvate <=> L-Phenylalanine. L-Phenylalanine + 2-Oxoglutarate <=> Phenylpyruvate + L-Glutamate (R00694, EC 2.6.1.1). Catalysed by aspartate aminotransferase: WBP_0002.
L-Glutamate + L-Cysteine => gamma-L-Glutamyl-L-cysteine. ATP + L-Glutamate + L-Cysteine <=> ADP + Orthophosphate + gamma-L-Glutamyl-L-cysteine (R00894, EC 6.3.2.2). Catalysed by glutamate---cysteine ligase: gshA (WBP_0857).
trans,trans-Farnesyl diphosphate <=> di-trans,poly-cis-Undecaprenyl diphosphate. trans,trans-Farnesyl diphosphate + 8 Isopentenyl diphosphate <=> di-trans,poly-cis-Undecaprenyl diphosphate + 8 Diphosphate (R06447, EC 2.5.1.31). Catalysed by undecaprenyl diphosphate synthase: uppS (WBP_1051).
trans,trans-Farnesyl diphosphate <=> all-trans-Octaprenyl diphosphate. trans,trans-Farnesyl diphosphate + 5 Isopentenyl diphosphate <=> all-trans-Octaprenyl diphosphate + 5 Diphosphate (R09248, EC 2.5.1.90). Catalysed by octaprenyl-diphosphate synthase: WBP_0175.
Acyl-carrier protein + Malonyl-CoA <=> Malonyl-[acyl-carrier protein]. Malonyl-CoA + Acyl-carrier protein <=> CoA + Malonyl-[acyl-carrier protein] (R01626, EC 2.3.1.39). Catalysed by [acyl-carrier-protein] S-malonyltransferase: fabD (WBP_0349).
Malonyl-CoA <=> Dodecanoyl-[acyl-carrier protein]. Malonyl-CoA + Acetyl-CoA <=> Dodecanoyl-[acyl-carrier protein] (R11671). Catalysed by 3-oxoacyl-[acyl-carrier protein] reductase: fabG (WBP_0459); enoyl-[acyl-carrier protein] reductase I: WBP_0255; [acyl-carrier-protein] S-malonyltransferase: fabD.
L-Aspartate <=> Oxaloacetate. L-Aspartate + 2-Oxoglutarate <=> Oxaloacetate + L-Glutamate (R00355, EC 2.6.1.1). Catalysed by aspartate aminotransferase: WBP_0002.
Pyruvate <=> Acetyl-CoA. Pyruvate + CoA + NAD+ <=> Acetyl-CoA + CO2 + NADH + H+ (R00209, EC 1.2.1.104). Catalysed by pyruvate dehydrogenase E1 component subunit alpha: pdhA (WBP_0478); pyruvate dehydrogenase E1 component subunit beta: WBP_0777; dihydrolipoyl dehydrogenase: WBP_0129, WBP_0131; pyruvate dehydrogenase E2 component (dihydrolipoyllysine-residue acetyltransferase): WBP_0893.
4-Coumarate <=> 4-Hydroxystyrene. 4-Coumarate <=> 4-Hydroxystyrene + CO2 (R02952, EC 4.1.1.102). Catalysed by flavin prenyltransferase: WBP_0978.
L-Tyrosine <=> 3-(4-Hydroxyphenyl)pyruvate. L-Tyrosine + 2-Oxoglutarate <=> 3-(4-Hydroxyphenyl)pyruvate + L-Glutamate (R00734, EC 2.6.1.1). Catalysed by aspartate aminotransferase: WBP_0002.
Dimethylallyl diphosphate <=> tRNA containing 6-isopentenyladenosine. Dimethylallyl diphosphate + tRNA adenine <=> Diphosphate + tRNA containing 6-isopentenyladenosine (R01122, EC 2.5.1.75). Catalysed by tRNA dimethylallyltransferase: miaA (WBP_0740).
Dimethylallyl diphosphate <=> 1-Hydroxy-2-methyl-2-butenyl 4-diphosphate. Dimethylallyl diphosphate + 2 Oxidized ferredoxin + H2O <=> 1-Hydroxy-2-methyl-2-butenyl 4-diphosphate + 2 Reduced ferredoxin + 2 H+ (R08210, EC 1.17.7.4). Catalysed by 4-hydroxy-3-methylbut-2-en-1-yl diphosphate reductase: ispH.
2-Oxoglutarate <=> Succinyl-CoA. 2-Oxoglutarate + CoA + NAD+ <=> Succinyl-CoA + CO2 + NADH + H+ (R08549, EC 1.2.1.105). Catalysed by 2-oxoglutarate dehydrogenase E1 component: WBP_0341; dihydrolipoyl dehydrogenase: WBP_0129, WBP_0131; 2-oxoglutarate dehydrogenase E2 component (dihydrolipoamide succinyltransferase): sucB (WBP_0924).
N-Acetyl-L-glutamate <=> N-Acetyl-L-glutamate 5-phosphate. ATP + N-Acetyl-L-glutamate <=> ADP + N-Acetyl-L-glutamate 5-phosphate (R02649, EC 2.7.2.8). Catalysed by acetylglutamate kinase: argB (WBP_0409).
Uroporphyrinogen I <=> Coproporphyrinogen I. Uroporphyrinogen I <=> Coproporphyrinogen I + 4 CO2 (R04972, EC 4.1.1.37). Catalysed by uroporphyrinogen decarboxylase: WBP_0001.
Heme <=> Heme O. Heme + H2O + trans,trans-Farnesyl diphosphate <=> Heme O + Diphosphate (R07411, EC 2.5.1.141). Catalysed by heme o synthase: cyoE (WBP_0463).
Heme O <=> Heme A. Heme O + H2O + 2 Acceptor <=> Heme A + 2 Reduced acceptor (R07412, EC 1.17.99.9). Catalysed by heme a synthase: WBP_0279.
3-Phospho-D-glycerate <=> 3-Phospho-D-glyceroyl phosphate. ATP + 3-Phospho-D-glycerate <=> ADP + 3-Phospho-D-glyceroyl phosphate (R01512, EC 2.7.2.3). Catalysed by phosphoglycerate kinase: WBP_0802.
2-Phospho-D-glycerate <=> Phosphoenolpyruvate. 2-Phospho-D-glycerate <=> Phosphoenolpyruvate + H2O (R00658, EC 4.2.1.11). Catalysed by enolase 1/2/3: eno (WBP_0937).
2-Phospho-D-glycerate <=> 3-Phospho-D-glycerate (R01518, EC 5.4.2.12). Catalysed by 2,3-bisphosphoglycerate-independent phosphoglycerate mutase: gpmI (WBP_0350).
Ammonia <=> L-Glutamine. L-Glutamine + H2O <=> L-Glutamate + Ammonia (R00256, EC 3.5.1.2, 6.3.5.5). Catalysed by carbamoyl-phosphate synthase large subunit: carB; carbamoyl-phosphate synthase small subunit: carA; phosphoribosylformylglycinamidine synthase subunit PurQ / glutaminase: WBP_0620.
L-Proline <=> (S)-1-Pyrroline-5-carboxylate. L-Proline + Quinone <=> (S)-1-Pyrroline-5-carboxylate + Hydroquinone (R01253, EC 1.5.5.2). Catalysed by RHH-type transcriptional regulator, proline utilization regulon repressor / proline dehydrogenase / delta 1-pyrroline-5-carboxylate dehydrogenase: WBP_0157.
CDP-diacylglycerol <=> Phosphatidylserine. CDP-diacylglycerol + L-Serine <=> CMP + Phosphatidylserine (R01800, EC 2.7.8.8). Catalysed by CDP-diacylglycerol---serine O-phosphatidyltransferase: WBP_0315.
Phosphatidylserine <=> Phosphatidylethanolamine. Phosphatidylserine <=> Phosphatidylethanolamine + CO2 (R02055, EC 4.1.1.65). Catalysed by phosphatidylserine decarboxylase: WBP_0314.
Phosphatidate <=> CDP-diacylglycerol. CTP + Phosphatidate <=> Diphosphate + CDP-diacylglycerol (R01799, EC 2.7.7.41). Catalysed by phosphatidate cytidylyltransferase: WBP_1050.
Phosphatidate <=> 1-Acyl-sn-glycerol 3-phosphate. Phosphatidate + CoA <=> 1-Acyl-sn-glycerol 3-phosphate + Acyl-CoA (R02241, EC 2.3.1.51). Catalysed by 1-acyl-sn-glycerol-3-phosphate acyltransferase: WBP_0875.
ADP <=> ATP. ATP + NDP <=> ADP + Nucleoside triphosphate (R00331, EC 2.7.4.6). Catalysed by nucleoside-diphosphate kinase: WBP_0853.
sn-Glycerol 3-phosphate <=> Glycerone phosphate. sn-Glycerol 3-phosphate + NAD+ <=> Glycerone phosphate + NADH + H+ (R00842, EC 1.1.1.94). Catalysed by glycerol-3-phosphate dehydrogenase (NAD(P)+): WBP_0687.
sn-Glycerol 3-phosphate <=> Glycerone phosphate. sn-Glycerol 3-phosphate + NADP+ <=> Glycerone phosphate + NADPH + H+ (R00844, EC 1.1.1.94). Catalysed by glycerol-3-phosphate dehydrogenase (NAD(P)+): WBP_0687.
sn-Glycerol 3-phosphate <=> 1-Acyl-sn-glycerol 3-phosphate. Acyl phosphate + sn-Glycerol 3-phosphate <=> 1-Acyl-sn-glycerol 3-phosphate + Orthophosphate (R12241, EC 2.3.1.275). Catalysed by acyl phosphate:glycerol-3-phosphate acyltransferase: plsY (WBP_0318).
D-Ribulose 5-phosphate <=> D-Xylulose 5-phosphate (R01529, EC 5.1.3.1). Catalysed by ribulose-phosphate 3-epimerase: rpe (WBP_0616).
2-Polyprenyl-6-methoxyphenol <=> 2-Polyprenyl-6-methoxy-1,4-benzoquinone. 2-Polyprenyl-6-methoxyphenol + Oxygen <=> 2-Polyprenyl-6-methoxy-1,4-benzoquinone + H2O (R08773, EC 1.14.13.-). Catalysed by 2-octaprenyl-6-methoxyphenol hydroxylase: ubiH.
2-Polyprenyl-6-methoxy-1,4-benzoquinone <=> 2-Polyprenyl-3-methyl-6-methoxy-1,4-benzoquinone. 2-Polyprenyl-6-methoxy-1,4-benzoquinone + S-Adenosyl-L-methionine <=> 2-Polyprenyl-3-methyl-6-methoxy-1,4-benzoquinone + S-Adenosyl-L-homocysteine (R08774). Catalysed by demethylmenaquinone methyltransferase / 2-methoxy-6-polyprenyl-1,4-benzoquinol methylase: WBP_0523.
2-Polyprenyl-3-methyl-6-methoxy-1,4-benzoquinone <=> 2-Polyprenyl-3-methyl-5-hydroxy-6-methoxy-1,4-benzoquinone. 2-Polyprenyl-3-methyl-6-methoxy-1,4-benzoquinone + Reduced acceptor + Oxygen <=> 2-Polyprenyl-3-methyl-5-hydroxy-6-methoxy-1,4-benzoquinone + Acceptor + H2O (R08775, EC 1.14.13.-). Catalysed by 3-demethoxyubiquinol 3-hydroxylase: WBP_0099.
D-Fructose 1,6-bisphosphate <=> Glycerone phosphate + D-Glyceraldehyde 3-phosphate (R01068, EC 4.1.2.13). Catalysed by fructose-bisphosphate aldolase, class I: WBP_0071.
D-Glyceraldehyde 3-phosphate <=> Glycerone phosphate (R01015, EC 5.3.1.1). Catalysed by triosephosphate isomerase (TIM): tpiA (WBP_0340).
D-Glyceraldehyde 3-phosphate <=> 3-Phospho-D-glyceroyl phosphate. D-Glyceraldehyde 3-phosphate + Orthophosphate + NAD+ <=> 3-Phospho-D-glyceroyl phosphate + NADH + H+ (R01061, EC 1.2.1.12). Catalysed by glyceraldehyde 3-phosphate dehydrogenase (phosphorylating): gap (WBP_0517).
D-Glyceraldehyde 3-phosphate + D-Fructose 6-phosphate <=> D-Erythrose 4-phosphate + D-Xylulose 5-phosphate. D-Fructose 6-phosphate + D-Glyceraldehyde 3-phosphate <=> D-Erythrose 4-phosphate + D-Xylulose 5-phosphate (R01067, EC 2.2.1.1). Catalysed by transketolase: tkt (WBP_0774).
D-Glyceraldehyde 3-phosphate + Sedoheptulose 7-phosphate <=> D-Xylulose 5-phosphate + D-Ribose 5-phosphate. Sedoheptulose 7-phosphate + D-Glyceraldehyde 3-phosphate <=> D-Ribose 5-phosphate + D-Xylulose 5-phosphate (R01641, EC 2.2.1.1). Catalysed by transketolase: tkt.
D-Ribose 5-phosphate <=> 5-Phospho-alpha-D-ribose 1-diphosphate. ATP + D-Ribose 5-phosphate <=> AMP + 5-Phospho-alpha-D-ribose 1-diphosphate (R01049, EC 2.7.6.1). Catalysed by ribose-phosphate pyrophosphokinase: prs (WBP_0081).
D-Glyceraldehyde 3-phosphate + Sedoheptulose 7-phosphate <=> D-Erythrose 4-phosphate + D-Fructose 6-phosphate. Sedoheptulose 7-phosphate + D-Glyceraldehyde 3-phosphate <=> D-Erythrose 4-phosphate + D-Fructose 6-phosphate (R08575, EC 2.2.1.2). Catalysed by transaldolase: fsa (WBP_0804).
D-Fructose 6-phosphate <=> D-Fructose 1,6-bisphosphate. D-Fructose 1,6-bisphosphate + H2O <=> D-Fructose 6-phosphate + Orthophosphate (R00762, EC 3.1.3.11). Catalysed by fructose-1,6-bisphosphatase II: glpX (WBP_0483).
2-Oxoadipate <=> Glutaryl-CoA. 2-Oxoadipate + CoA + NAD+ <=> Glutaryl-CoA + CO2 + NADH + H+ (R01933, EC 1.2.1.-). Catalysed by dihydrolipoyl dehydrogenase: WBP_0129, WBP_0131; 2-oxoglutarate dehydrogenase E2 component (dihydrolipoamide succinyltransferase): sucB.
Propanoyl-CoA <=> (S)-Methylmalonyl-CoA. ATP + Propanoyl-CoA + HCO3- <=> ADP + Orthophosphate + (S)-Methylmalonyl-CoA (R01859, EC 6.4.1.3). Catalysed by propionyl-CoA carboxylase alpha subunit: WBP_0280; propionyl-CoA carboxylase beta subunit: WBP_0095.
Isocitrate <=> Oxalosuccinate. Isocitrate + NADP+ <=> Oxalosuccinate + NADPH + H+ (R01899, EC 1.1.1.42). Catalysed by isocitrate dehydrogenase: icd (WBP_0398).
Oxalosuccinate <=> 2-Oxoglutarate. Oxalosuccinate <=> 2-Oxoglutarate + CO2 (R00268, EC 1.1.1.42). Catalysed by isocitrate dehydrogenase: icd.
(S)-Malate <=> Fumarate. (S)-Malate <=> Fumarate + H2O (R01082, EC 4.2.1.2). Catalysed by fumarate hydratase, class II: fumC (WBP_0209).
1D-myo-Inositol 3-phosphate <=> myo-Inositol. 1D-myo-Inositol 3-phosphate + H2O <=> myo-Inositol + Orthophosphate (R01187, EC 3.1.3.25). Catalysed by myo-inositol-1(or 4)-monophosphatase: WBP_0676.
Succinate <=> Succinyl-CoA. ATP + Succinate + CoA <=> ADP + Orthophosphate + Succinyl-CoA (R00405, EC 6.2.1.5). Catalysed by succinyl-CoA synthetase alpha subunit: sucD (WBP_0189); succinyl-CoA synthetase beta subunit: sucC (WBP_0188).
Succinate <=> Fumarate. Quinone + Succinate <=> Hydroquinone + Fumarate (R02164, EC 1.3.5.1). Catalysed by succinate dehydrogenase flavoprotein subunit: sdhA (WBP_0288); succinate dehydrogenase iron-sulfur subunit: WBP_0691; succinate dehydrogenase cytochrome b subunit: sdhC (WBP_0230); succinate dehydrogenase membrane anchor subunit: sdhD (WBP_0231).
Fe-coproporphyrin III <=> Coproporphyrin III. Fe-coproporphyrin III + 2 H+ <=> Coproporphyrin III + Fe2+ (R11329, EC 4.99.1.9). Catalysed by protoporphyrin/coproporphyrin ferrochelatase: hemH.
Aminofructose 6-phosphate <=> Iminoerythrose 4-phosphate. Aminofructose 6-phosphate + D-Ribose 5-phosphate <=> Iminoerythrose 4-phosphate + Sedoheptulose 7-phosphate (R06590, EC 2.2.1.1). Catalysed by transketolase: tkt.
AMP <=> ADP. ATP + AMP <=> 2 ADP (R00127, EC 2.7.4.3). Catalysed by adenylate kinase: WBP_0447.
IMP <=> 1-(5'-Phosphoribosyl)-5-formamido-4-imidazolecarboxamide. IMP + H2O <=> 1-(5'-Phosphoribosyl)-5-formamido-4-imidazolecarboxamide (R01127, EC 3.5.4.10). Catalysed by phosphoribosylaminoimidazolecarboxamide formyltransferase / IMP cyclohydrolase: purH (WBP_0336).
IMP <=> Xanthosine 5'-phosphate. IMP + NAD+ + H2O <=> Xanthosine 5'-phosphate + NADH + H+ (R01130, EC 1.1.1.205). Catalysed by IMP dehydrogenase: guaB (WBP_0180).
Xanthosine 5'-phosphate <=> Xanthosine. Xanthosine 5'-phosphate + H2O <=> Xanthosine + Orthophosphate (R02719, EC 3.1.3.5). Catalysed by 5'/3'-nucleotidase: surE (WBP_0142).
5-Phosphoribosylamine <=> 5-Phospho-alpha-D-ribose 1-diphosphate. 5-Phosphoribosylamine + Diphosphate + L-Glutamate <=> L-Glutamine + 5-Phospho-alpha-D-ribose 1-diphosphate + H2O (R01072, EC 2.4.2.14). Catalysed by amidophosphoribosyltransferase: purF (WBP_0593).
Apo-[acyl-carrier protein] <=> Acyl-carrier protein. CoA + Apo-[acyl-carrier protein] <=> Adenosine 3',5'-bisphosphate + Acyl-carrier protein (R01625, EC 2.7.8.7). Catalysed by holo-[acyl-carrier protein] synthase: acpS (WBP_0972).
N-Acetylornithine <=> N-Acetyl-L-glutamate 5-semialdehyde. N-Acetylornithine + 2-Oxoglutarate <=> N-Acetyl-L-glutamate 5-semialdehyde + L-Glutamate (R02283, EC 2.6.1.11). Catalysed by acetylornithine/N-succinyldiaminopimelate aminotransferase: WBP_0679.
5-Phosphoribosylamine <=> 5'-Phosphoribosylglycinamide. ATP + 5-Phosphoribosylamine + Glycine <=> ADP + Orthophosphate + 5'-Phosphoribosylglycinamide (R04144, EC 6.3.4.13). Catalysed by phosphoribosylamine---glycine ligase: purD (WBP_0264).
5'-Phosphoribosylglycinamide <=> 5'-Phosphoribosyl-N-formylglycinamide. 10-Formyltetrahydrofolate + 5'-Phosphoribosylglycinamide <=> Tetrahydrofolate + 5'-Phosphoribosyl-N-formylglycinamide (R04325, EC 2.1.2.2). Catalysed by phosphoribosylglycinamide formyltransferase 1: purN (WBP_0326).
5'-Phosphoribosyl-N-formylglycinamide <=> 2-(Formamido)-N1-(5'-phosphoribosyl)acetamidine. ATP + 5'-Phosphoribosyl-N-formylglycinamide + L-Glutamine + H2O <=> ADP + Orthophosphate + 2-(Formamido)-N1-(5'-phosphoribosyl)acetamidine + L-Glutamate (R04463, EC 6.3.5.3). Catalysed by phosphoribosylformylglycinamidine synthase subunit PurQ / glutaminase: WBP_0620; phosphoribosylformylglycinamidine synthase subunit PurSL: WBP_0573.
2-(Formamido)-N1-(5'-phosphoribosyl)acetamidine <=> Aminoimidazole ribotide. ATP + 2-(Formamido)-N1-(5'-phosphoribosyl)acetamidine <=> ADP + Orthophosphate + Aminoimidazole ribotide (R04208, EC 6.3.3.1). Catalysed by phosphoribosylformylglycinamidine cyclo-ligase: purM (WBP_0626).
Aminoimidazole ribotide <=> 5-Carboxyamino-1-(5-phospho-D-ribosyl)imidazole. ATP + Aminoimidazole ribotide + HCO3- <=> ADP + Orthophosphate + 5-Carboxyamino-1-(5-phospho-D-ribosyl)imidazole (R07404, EC 6.3.4.18). Catalysed by 5-(carboxyamino)imidazole ribonucleotide synthase: purK (WBP_0047).
5-Carboxyamino-1-(5-phospho-D-ribosyl)imidazole <=> 1-(5-Phospho-D-ribosyl)-5-amino-4-imidazolecarboxylate (R07405, EC 5.4.99.18). Catalysed by 5-(carboxyamino)imidazole ribonucleotide mutase: purE (WBP_0344).
1-(5-Phospho-D-ribosyl)-5-amino-4-imidazolecarboxylate <=> 1-(5'-Phosphoribosyl)-5-amino-4-(N-succinocarboxamide)-imidazole. ATP + 1-(5-Phospho-D-ribosyl)-5-amino-4-imidazolecarboxylate + L-Aspartate <=> ADP + Orthophosphate + 1-(5'-Phosphoribosyl)-5-amino-4-(N-succinocarboxamide)-imidazole (R04591, EC 6.3.2.6). Catalysed by phosphoribosylaminoimidazole-succinocarboxamide synthase: purC (WBP_0625).
1-(5'-Phosphoribosyl)-5-amino-4-(N-succinocarboxamide)-imidazole <=> 1-(5'-Phosphoribosyl)-5-amino-4-imidazolecarboxamide. 1-(5'-Phosphoribosyl)-5-amino-4-(N-succinocarboxamide)-imidazole <=> Fumarate + 1-(5'-Phosphoribosyl)-5-amino-4-imidazolecarboxamide (R04559, EC 4.3.2.2). Catalysed by adenylosuccinate lyase: purB (WBP_0212).
1-(5'-Phosphoribosyl)-5-amino-4-imidazolecarboxamide <=> 1-(5'-Phosphoribosyl)-5-formamido-4-imidazolecarboxamide. 10-Formyltetrahydrofolate + 1-(5'-Phosphoribosyl)-5-amino-4-imidazolecarboxamide <=> Tetrahydrofolate + 1-(5'-Phosphoribosyl)-5-formamido-4-imidazolecarboxamide (R04560, EC 2.1.2.3). Catalysed by phosphoribosylaminoimidazolecarboxamide formyltransferase / IMP cyclohydrolase: purH.
2-Octaprenyl-6-methoxy-1,4-benzoquinone <=> 2-Octaprenyl-3-methyl-6-methoxy-1,4-benzoquinone. 2-Octaprenyl-6-methoxy-1,4-benzoquinone + S-Adenosyl-L-methionine <=> 2-Octaprenyl-3-methyl-6-methoxy-1,4-benzoquinone + S-Adenosyl-L-homocysteine (R04990). Catalysed by demethylmenaquinone methyltransferase / 2-methoxy-6-polyprenyl-1,4-benzoquinol methylase: WBP_0523.
2-Octaprenyl-3-methyl-5-hydroxy-6-methoxy-1,4-benzoquinone <=> Ubiquinone-8. 2-Octaprenyl-3-methyl-5-hydroxy-6-methoxy-1,4-benzoquinone + S-Adenosyl-L-methionine <=> Ubiquinone-8 + S-Adenosyl-L-homocysteine (R05614, EC 2.1.1.64). Catalysed by 2-polyprenyl-6-hydroxyphenyl methylase / 3-demethylubiquinone-9 3-methyltransferase: rpiB.
Enzyme N6-(dihydrolipoyl)lysine + NAD+ <=> Enzyme N6-(lipoyl)lysine + NADH + H+ (R07618, EC 1.8.1.4). Catalysed by dihydrolipoyl dehydrogenase: WBP_0129, WBP_0131.

[Other genes on the map]
ppdK (WBP_0480): pyruvate, phosphate dikinase [K01006; EC 2.7.9.1]
plsX (WBP_0715): fatty acid/phospholipid synthesis protein PlsX [K03621; EC 2.3.1.274]
